AAA027L06 (celawson87/reverseEcology), a genome-scale metabolic model of an organism or community that the file does not name: subsystems with one or two reactions
The model file names no subsystems; reactions are grouped by the subsystem or pathway that their identifiers have in BiGG, VMH, KEGG or MetaCyc, so a group may be only a fragment of its pathway.

Streptomycin biosynthesis
- H2O + Inositol 3-phosphate => Phosphate + H+ + L-Inositol in the cytosol. 1D-myo-Inositol 3-phosphate phosphahydrolase (EC 3.1.3.25), encoded by AAA027L06_CDS_841.

Phenylalanine metabolism
- NAD + (3S)-3-Hydroxyadipyl-CoA <=> NADH + H+ + 3-Oxoadipyl-CoA in the cytosol. (S)-3-hydroxyacyl-CoA:NAD+ oxidoreductase (EC 1.1.1.157, 1.1.1.35), encoded by unknown gene and AAA027L06_CDS_827.

Galactose metabolism
- UTP + D-Galactose 1-phosphate <=> PPi + UDP-galactose in the cytosol. UTP:alpha-D-hexose-1-phosphate uridylyltransferase (EC 2.7.7.10), encoded by AAA027L06_CDS_479.
- ATP + D-Tagatose 6-phosphate <=> ADP + D-Tagatose 1,6-biphosphate in the cytosol. ATP:D-tagatose-6-phosphate 1-phosphotransferase (EC 2.7.1.11, 2.7.1.144, 2.7.1.56), encoded by AAA027L06_CDS_605.

superpathway of chorismate metabolism
- H2O + GTP => Formate + H+ + 7,8-Dihydroneopterin 3'-triphosphate in the cytosol. GTP 7,8-8,9-dihydrolase (EC 3.5.4.16), encoded by AAA027L06_CDS_151.

D-Alanine metabolism
- L-Alanine <=> D-Alanine in the cytosol. L-Alanine racemase (EC 5.1.1.1), encoded by AAA027L06_CDS_530.
- ATP + 2 D-Alanine => ADP + Phosphate + H+ + Ala-Ala in the cytosol. D-AlanineD-Alanine ligase (ADP-forming) (EC 6.3.2.4), encoded by AAA027L06_CDS_631.

Inositol phosphate metabolism
- H2O + Inositol 4-phosphate => Phosphate + H+ + L-Inositol in the cytosol. myo-Inositol 4-phosphate phosphahydrolase (EC 3.1.3.25), encoded by AAA027L06_CDS_841.
- H2O + Inositol 1-phosphate => Phosphate + H+ + L-Inositol in the cytosol. myo-Inositol 1-phosphate phosphahydrolase (EC 3.1.3.25), encoded by AAA027L06_CDS_841.

Riboflavin metabolism
- ATP + Riboflavin <=> ADP + FMN in the cytosol. ATP:riboflavin 5'-phosphotransferase (EC 2.7.1.26), encoded by AAA027L06_CDS_337 and AAA027L06_CDS_337.
- ATP + FMN => PPi + FAD in the cytosol. ATP:FMN adenylyltransferase (EC 2.7.7.2), encoded by AAA027L06_CDS_337 and AAA027L06_CDS_337.

beta-Alanine metabolism
- ATP + beta-Alanine + Pantoate => PPi + AMP + PAN in the cytosol. Pantoate beta alanine ligase AMP forming (EC 6.3.2.1), encoded by AAA027L06_CDS_155.
- NAD + CoA + 3-Oxopropanoate <=> NADH + CO2 + Acetyl-CoA in the cytosol. 3-Oxopropanoate:NAD+ oxidoreductase (decarboxylating, (EC 1.2.1.18, 1.2.1.27), encoded by AAA027L06_CDS_64.

Glycerolipid metabolism
- NAD + Glycerol <=> NADH + H+ + D-Glyceraldehyde in the cytosol. Glycerol:NAD+ oxidoreductase (EC 1.1.1.-, 1.1.1.1, 1.1.1.21), encoded by AAA027L06_CDS_96.
- H2O + NAD + D-Glyceraldehyde => NADH + 2 H+ + Glycerate in the cytosol. D-Glyceraldehyde:NAD+ oxidoreductase (EC 1.2.1.3), encoded by AAA027L06_CDS_4 or AAA027L06_CDS_888 or AAA027L06_CDS_3.

Glutathione metabolism
- H2O + Cys-Gly <=> Glycine + L-Cysteine in the cytosol. membrane alanyl aminopeptidase (EC 3.4.11.1, 3.4.11.2, 3.4.11.23), encoded by AAA027L06_CDS_226 or AAA027L06_CDS_517 or (AAA027L06_CDS_1105 or AAA027L06_CDS_19).

Glyoxylate and dicarboxylate metabolism
- 4-Hydroxy-2-oxoglutarate <=> Pyruvate + Glyoxalate in the cytosol. 4-Hydroxy-2-oxoglutarate glyoxylate-lyase (EC 4.1.3.16, 4.1.3.42), encoded by AAA027L06_CDS_470 and AAA027L06_CDS_470.

Carbon fixation in photosynthetic organisms
- D-fructose-6-phosphate + Glyceraldehyde3-phosphate <=> D-Xylulose5-phosphate + D-Erythrose4-phosphate in the cytosol. D-Fructose 6-phosphate:D-glyceraldehyde-3-phosphate glycolaldehyde (EC 2.2.1.1), encoded by AAA027L06_CDS_320.
- Sedoheptulose 1,7-bisphosphate <=> Glycerone-phosphate + D-Erythrose4-phosphate in the cytosol. Sedoheptulose 1,7-bisphosphate D-glyceraldehyde-3-phosphate-lyase (EC 4.1.2.-, 4.1.2.13), encoded by AAA027L06_CDS_250 or AAA027L06_CDS_1146.

Pentose and glucuronate interconversions
- H2O + NADP + 2,5-Dioxopentanoate => NADPH + 2-Oxoglutarate + 2 H+ in the cytosol. 2,5-dioxopentanoate:NADP+ 5-oxidoreductase (EC 1.2.1.26, 1.2.1.3), encoded by AAA027L06_CDS_897.
- H2O + 2 NAD + UDP-glucose <=> 2 NADH + 3 H+ + UDPglucuronate in the cytosol. UDPglucose:NAD+ oxidoreductase (EC 1.1.1.22), encoded by AAA027L06_CDS_11.

ATP biosynthesis
- ADP [cytosol] + Phosphate [cytosol] + 4 H+ [extracellular] <=> H2O [cytosol] + ATP [cytosol] + 3 H+ [cytosol]. ATP synthase (four protons for one ATP) (EC 3.6.3.14, 7.1.2.2), encoded by unknown genes and AAA027L06_CDS_910 and (AAA027L06_CDS_914 or AAA027L06_CDS_915) and AAA027L06_CDS_907 and AAA027L06_CDS_908 and AAA027L06_CDS_909 and unknown gene and AAA027L06_CDS_906.

sedoheptulose bisphosphate bypass
- ATP + Sedoheptulose7-phosphate <=> ADP + Sedoheptulose 1,7-bisphosphate in the cytosol. ATP:Sedoheptulose 7-phosphate 1-phosphotransferase (EC 2.7.1.11), encoded by AAA027L06_CDS_605.

superpathway of histidine, purine, and pyrimidine biosynthesis
- S-Dihydroorotate + Ubiquinone-8 => Orotate + Ubiquinol-8 in the cytosol. dihydoorotic acid dehydrogenase (quinone8) (EC 1.3.3.1, 1.3.5.2), encoded by AAA027L06_CDS_1194 and AAA027L06_CDS_1195.

Biotin metabolism
- S-Adenosyl-L-methionine + 8-Amino-7-oxononanoate <=> 7-8-Diaminononanoate + S-Adenosyl-4-methylthio-2-oxobutanoate in the cytosol. S-Adenosyl-L-methionine:8-amino-7-oxononanoate aminotransferase (EC 2.6.1.62), encoded by AAA027L06_CDS_65.

Thiamine metabolism
- ATP + Thiamine phosphate <=> ADP + TPP in the cytosol. ATP:thiamin-phosphate phosphotransferase (EC 2.7.4.16), encoded by AAA027L06_CDS_627.

aerobic respiration I (cytochrome c)
- Succinate + Ubiquinone-8 <=> Fumarate + Ubiquinol-8 in the cytosol. succinate dehydrogenase (irreversible) (EC 1.3.5.1, 1.3.99.1), encoded by (AAA027L06_CDS_434 and AAA027L06_CDS_435) or AAA027L06_CDS_435.

enterobacterial common antigen biosynthesis
- UDP-N-acetylglucosamine + Undecaprenylphosphate <=> UMP + Undecaprenyl diphospho N-acetyl-glucosamine in the cytosol. UDP-N-acetylglucosamine:undecaprenylphosphate N-acetylglucosamine -1-phosphate transferase (EC 2.7.8.33), encoded by AAA027L06_CDS_916.

rubber biosynthesis
- Isopentenyldiphosphate + Farnesyldiphosphate => PPi + trans,trans,cis-Geranylgeranyl diphosphate in the cytosol. Farnesyl diphosphate:Isopentenyl diphosphate farnesyl transferase (EC 2.5.1.-), encoded by AAA027L06_CDS_490.

Carbon fixation pathways in prokaryotes
- Fumarate + FADH2 => FAD + Succinate in the cytosol. Succinate:(acceptor) oxidoreductase (EC 1.3.99.1), encoded by AAA027L06_CDS_434 and unknown gene and AAA027L06_CDS_435.

acetoin degradation
- NAD + CoA + ACTN <=> NADH + Acetyl-CoA + H+ + Acetaldehyde in the cytosol. Acetoin dehydrogenase (EC 2.3.1.190), encoded by unknown genes and AAA027L06_CDS_248 and AAA027L06_CDS_249.